One subsystem of SRR9220605.asm1 (Gibbons-Lab/2021_microbiome_course_data), a genome-scale metabolic model of an organism or community that the file does not name: 50 reactions and 22 genes.
The model file names no subsystems; reactions are grouped by the subsystem or pathway that their identifiers have in BiGG, VMH, KEGG or MetaCyc, so a group may be only a fragment of its pathway.

- (S)-2-Acetolactate + Thiamine diphosphate <-> Hydroxy ethyl Thiamin diphosphate + Pyruvate in the cytosol. Acetolactate synthase (EC 2.2.1.6), encoded by k141_324_213 or k141_80_4.
- O-Acetyl-L-serine + Reduced thioredoxin + Thiosulfate -> Acetate + L-Cysteine + Sulfite + Oxidized thioredoxin + H+ in the cytosol. O3-Acetyl-L-serine acetate-lyase (adding hydrogen sulfide), encoded by k141_53_35.
- 2-Oxoglutarate + L-Cysteine -> L-Glutamate + Mercaptopyruvate in the cytosol. Aspartate transaminase, encoded by k141_53_167.
- Ala L glu L + H2O <-> L-Alanine + L-Glutamate in the cytosol. Aminopeptidase, encoded by k141_216_111.
- L-Alanine + H2O + NAD+ -> H+ + NADH + Ammonium + Pyruvate in the cytosol. L-alanine dehydrogenase (EC 1.4.1.1), encoded by k141_303_80.
- Ala-Gln + H2O <-> L-Alanine + L-Glutamine in the cytosol. Aminopeptidase, encoded by k141_216_111.
- Ala L asp L + H2O <-> L-Alanine + L-Aspartate in the cytosol. Aminopeptidase, encoded by k141_216_111.
- H2O + H+ + Met L ala L C8H16N2O3S <-> L-Alanine + L-Methionine in the cytosol. Aminopeptidase, encoded by k141_216_111.
- Ala-L-Thr-L + H2O <-> L-Alanine + L-Threonine in the cytosol. Aminopeptidase, encoded by k141_216_111.
- L-alanylglycine + H2O <-> L-Alanine + Glycine in the cytosol. Aminopeptidase, encoded by k141_216_111.
- Ala-Leu + H2O <-> L-Alanine + L-Leucine in the cytosol. Aminopeptidase, encoded by k141_216_111.
- Ala-His + H2O <-> L-Alanine + L-Histidine in the cytosol. Aminopeptidase, encoded by k141_216_111.
- Gly-Leu + H2O <-> Glycine + L-Leucine + H+ in the cytosol. Gly-Leu aminopeptidase, encoded by k141_216_111.
- Gly asn L + H2O <-> L-Asparagine + Glycine in the cytosol. Aminopeptidase, encoded by k141_216_111.
- Gly asp L + H2O <-> L-Aspartate + Glycine in the cytosol. Aminopeptidase, encoded by k141_216_111.
- Gly-Gln + H2O <-> L-Glutamine + Glycine in the cytosol. Aminopeptidase, encoded by k141_216_111.
- 2 ATP + L-Glutamine + H2O + Bicarbonate -> 2 ADP + Carbamoyl phosphate + L-Glutamate + 2 H+ + Phosphate in the cytosol. Carbamoyl-phosphate synthase (glutamine-hydrolysing), encoded by k141_63_155 and k141_63_156.
- Carbamoyl phosphate + Ornithine <-> L-Citrulline + H+ + Phosphate in the cytosol. Ornithine carbamoyltransferase, encoded by k141_141_16.
- Gly glu L + H2O <-> L-Glutamate + Glycine in the cytosol. Aminopeptidase, encoded by k141_216_111.
- Gly-Met + H2O <-> Glycine + L-Methionine in the cytosol. Aminopeptidase, encoded by k141_216_111.
- Gly-Cys + H2O <-> L-Cysteine + Glycine + H+ in the cytosol. Gly-Cys aminopeptidase, encoded by k141_216_111.
- Gly-Phe + H2O <-> Glycine + L-Phenylalanine + H+ in the cytosol. Gly-Phe aminopeptidase, encoded by k141_216_111.
- Gly-Tyr + H2O <-> Glycine + L-Tyrosine + H+ in the cytosol. Gly-Try aminopeptidase, encoded by k141_216_111.
- O-Phospho-L-serine + L-Threonine -> L-Serine + L-Threonine O-3-phosphate in the cytosol. Threonine phosphotransferase, encoded by k141_211_55.
- Gly pro L C7H12N2O3 + H2O -> Glycine + H+ + L-Proline in the cytosol. Aminopeptidase, encoded by k141_216_111.
- NADP+ + L-Proline -> 1-Pyrroline-5-carboxylate + 2 H+ + NADPH in the cytosol. Proline oxidase (L-proline, NADP) (EC 1.5.1.2), encoded by k141_53_520.
- H2O + Proline-histidine-glutamine tripeptide -> L-Glutamate + L-Histidine + L-Proline in the cytosol. Aminopeptidase, encoded by k141_216_111.
- H2O + Lysine-glutamine-glycine tripeptide -> L-Glutamate + Glycine + L-Lysine in the cytosol. Aminopeptidase, encoded by k141_216_111.
- Glycine-glycine-glutamine tripeptide + H2O -> L-Glutamine + 2 Glycine in the cytosol. Aminopeptidase, encoded by k141_216_111.
- H2O + Serine-glutamine-glycine tripeptide -> L-Glutamate + Glycine + L-Serine in the cytosol. Aminopeptidase, encoded by k141_216_111.
- 4-Phospho-L-aspartate + NADPH + H+ <-> L-Aspartate 4-semialdehyde + NADP+ + Phosphate in the cytosol. Aspartate-semialdehyde dehydrogenase, encoded by k141_53_133.
- O-Acetyl-L-serine + L-Homocysteine -> Acetate + L-Cystathionine + H+ in the cytosol. Cystathionine gamma-lyase, encoded by k141_53_817.
- D-Erythrose 4-phosphate + H2O + Phosphoenolpyruvate -> 2-Dehydro-3-deoxy-D-arabino-heptonate 7-phosphate + Phosphate in the cytosol. 3-deoxy-D-arabino-heptulosonate 7-phosphate synthetase, encoded by k141_334_55.
- 2-Dehydro-3-deoxy-D-arabino-heptonate 7-phosphate -> 3-Dehydroquinate + Phosphate in the cytosol. 3-dehydroquinate synthase, encoded by k141_211_45.
- Acetyl-CoA + 2-Oxoglutarate + H2O + 2 H+ -> CoA + 2 Hydroxybutane 1 2 4 tricarboxylate C7H7O7 in the cytosol. Homocitrate synthase, encoded by k141_63_124.
- L-Histidinol + NAD+ -> H+ + L-Histidinal + NADH in the cytosol. L-Histidinol NAD oxidoreductase, encoded by k141_53_415.
- H2O + L-Histidinal + NAD+ -> 2 H+ + L-Histidine + NADH in the cytosol. L-Histidinal NAD oxidoreductase, encoded by k141_53_415.
- S-Adenosyl-L-homocysteine + H+ + 5 Methyltetrahydropteroyltri L glutamate C25H36N8O12 <-> S-Adenosyl-L-methionine + Tetrahydropteroyltri L glutamate C24H34N8O12 in the cytosol. 5-methyltetrahydropteroyltriglutamate methyltransferase, encoded by k141_393_37.
- H2O + 1-(5-Phosphoribosyl)-ATP -> Diphosphate + 1-(5-Phosphoribosyl)-AMP + H+ in the cytosol. Phosphoribosyl-ATP pyrophosphatase, encoded by k141_53_409.
- Phosphoenolpyruvate + Shikimate 5-phosphate <-> 5-O-(1-Carboxyvinyl)-3-phosphoshikimate + Phosphate in the cytosol. 3-phosphoshikimate 1-carboxyvinyltransferase, encoded by k141_388_77.
- 2-Methylbutanoyl-CoA + Phosphate -> 2 methylbutanoyl p + CoA in the cytosol. 2 oxobutanoyl coa phosphotransacetylation, encoded by k141_53_160.
- 2 methylbutanoyl p + ADP -> 2 methyl butanoic acid + ATP in the cytosol. 2 methylbutanoyl p acyl kinase, encoded by k141_53_161.
- 2 methyl butanoic acid [cytosol] + H+ [cytosol] <-> 2 methyl butanoic acid [extracellular space] + H+ [extracellular space]. 2 methylbutanoic acid transport H symport, no gene assigned.
- Isovaleryl-CoA + Phosphate -> CoA + Isovaleryl phosphate in the cytosol. Isovaleryl coa phosphotransacetylation, encoded by k141_53_160.
- ADP + Isovaleryl phosphate -> 3 methylbutanoic acid + ATP in the cytosol. Isovaleryl p acyl kinase, encoded by k141_53_161.
- Isobutyryl-CoA + Phosphate -> CoA + Isobutyryl phosphate in the cytosol. Isobutyryl phosphotransacetylase, encoded by k141_53_160.
- ADP + Isobutyryl phosphate -> 2 methylpropanoic acid + ATP in the cytosol. Isobutyryl p acyl kinase, encoded by k141_53_161.
- 2 methylpropanoic acid [cytosol] + H+ [cytosol] <-> 2 methylpropanoic acid [extracellular space] + H+ [extracellular space]. 2 methylpropanoic acid transport H symport, no gene assigned.
- L-Glutamate 5-semialdehyde + H2O + NAD+ -> L-Glutamate + 2 H+ + NADH in the cytosol. PUTA3 (EC 1.2.1.88, 1.5.1.12), encoded by k141_53_520.
- L-Homoserine + O-Phospho-L-serine -> O-Phospho-L-homoserine + L-Serine in the cytosol. Phosphoserine:homoserine phosphotransferase, encoded by k141_211_55.

Subsystem: Amino Acid Metabolism